Pyruvate metabolism in Escherichia coli Xuzhou21
Subsystem of AGORA2 Escherichia coli Xuzhou21, a genome-scale metabolic model of Escherichia coli Xuzhou21, version 2.01. It holds 24 reactions and 34 genes.

1. acetaldehyde dehydrogenase (acetylating), EC 1.2.1.10
   Acetaldehyde + CoA + NAD+ <=> Acetyl-CoA + H+ + NADH  (cytosol)
   Genes: CDCO157_RS08995 or CDCO157_RS16705

2. Acetyl-CoA:carbon-dioxide ligase (ADP-forming), EC 6.4.1.2
   Acetyl-CoA + Carboxybiotin-carboxyl-carrier protein => Holocarboxylase (biotin covalent bound to Lys residue of apoC) + Malonyl-CoA  (cytosol)
   Genes: CDCO157_RS00950 and CDCO157_RS16080

3. Pyruvate-flavodoxin oxidoreductase (EC 1.2.7.-), EC 1.2.7.1
   Acetyl-CoA + CO2 + Reduced ferredoxin <=> CoA + Oxidized ferredoxin + H+ + Pyruvate  (cytosol)
   Genes: CDCO157_RS09990

4. D-Lactate Dehydrogenase, EC 1.1.1.28
   D-lactate + NAD+ <=> H+ + NADH + Pyruvate  (cytosol)
   Genes: CDCO157_RS10005 or CDCO157_RS15120

5. pyruvate formate lyase, EC 2.3.1.54
   CoA + Pyruvate => Acetyl-CoA + Formate  (cytosol)
   Genes: (CDCO157_RS25120 or CDCO157_RS20290) or (CDCO157_RS25125 or CDCO157_RS04735 or CDCO157_RS05175)

6. phosphotransacetylase, EC 2.3.1.8
   Acetyl-CoA + phosphate <=> Acetyl phosphate + CoA  (cytosol)
   Genes: CDCO157_RS15985

7. acetate kinase, EC 2.7.2.1
   Acetate + ATP <=> Acetyl phosphate + ADP  (cytosol)
   Genes: CDCO157_RS15980 or CDCO157_RS20295

8. acylphosphatase (2), EC 3.6.1.7
   Acetyl phosphate + H2O => Acetate + H+ + phosphate  (cytosol)
   Genes: CDCO157_RS05520

9. Formate-hydrogen lyase, EC 1.2.1.2, 1.12.1.2
   Formate + H+ => CO2 + Hydrogen  (cytosol)

10. pyruvate oxidase, EC 1.2.2.2
   H2O + Pyruvate + Ubiquinone-8 => Acetate + CO2 + Ubiquinol-8  (cytosol)
   Genes: CDCO157_RS05025

11. 2-Oxogluterate synthase, EC 1.2.4.2, 1.8.1.4, 2.3.1.61
   CO2 + NADH + Succinyl-CoA => 2-Oxoglutarate + CoA + NAD+  (cytosol)
   Genes: CDCO157_RS03900 or CDCO157_RS03905

12. alcohol dehydrogenase (glycerol), EC 1.1.1.1
   D-Glyceraldehyde + H+ + NADH <=> Glycerol + NAD+  (cytosol)
   Genes: CDCO157_RS22845 or CDCO157_RS08995 or CDCO157_RS01955 or CDCO157_RS26790 or CDCO157_RS10435

13. Lactaldehyde Dehydrogenase, EC 1.2.1.22
   H2O + (S)-lactaldehyde + NAD+ => 2 H+ + L-lactate + NADH  (cytosol)
   Genes: CDCO157_RS22835 or CDCO157_RS10100

14. L-Lactate dehydrogenase, irreversible
   2 Ferricytochrome c + L-lactate => 2 Ferrocytochrome C + 2 H+ + Pyruvate  (cytosol)
   Genes: CDCO157_RS22935

15. L-Lactate dehydrogenase (ubiquinone), EC 1.1.2.3
   L-lactate + Ubiquinone-8 => Pyruvate + Ubiquinol-8  (cytosol)
   Genes: CDCO157_RS22935

16. L-Lactate dehydrogenase (menaquinone), EC 1.1.2.3
   L-lactate + Menaquinone 8 => Menaquinol 8 + Pyruvate  (cytosol)
   Genes: CDCO157_RS22935

17. Malic Enzyme (NADP), EC 1.1.1.40
   L-malate + NADP+ => CO2 + NADPH + Pyruvate  (cytosol)
   Genes: CDCO157_RS16745

18. phosphoenolpyruvate carboxylase, reversible, EC 4.1.1.31
   H+ + Oxaloacetate + phosphate <=> CO2 + H2O + Phosphoenolpyruvate  (cytosol)
   Genes: CDCO157_RS25145

19. Dihydroxyacetone phosphotransferase, EC 2.7.1.121
   glycerone + Phosphoenolpyruvate => Dihydroxyacetone phosphate + Pyruvate  (cytosol)
   Genes: CDCO157_RS08780 or CDCO157_RS08780 or CDCO157_RS08780 or CDCO157_RS08785 or CDCO157_RS08780 or CDCO157_RS08790

20. Methylglyoxal Synthase, EC 4.2.3.3
   Dihydroxyacetone phosphate => methylglyoxal + phosphate  (cytosol)
   Genes: CDCO157_RS05490

21. Lactoylglutathione Lyase, EC 4.4.1.5
   Reduced glutathione + methylglyoxal => (R)-S-lactoylglutathionate(1-)  (cytosol)
   Genes: CDCO157_RS11860

22. Hydroxyacylglutathione Hydrolase, EC 3.1.2.6
   H2O + (R)-S-lactoylglutathionate(1-) => Reduced glutathione + H+ + D-lactate  (cytosol)
   Genes: CDCO157_RS01090

23. D-Lactate dehydrogenase irreversible, EC 1.1.2.4, 1.1.2.5
   2 Ferricytochrome c + D-lactate => 2 Ferrocytochrome C + 2 H+ + Pyruvate  (cytosol)
   Genes: CDCO157_RS10005 or CDCO157_RS15120

24. D-lactate dehydrogenase, EC 1.1.2.4
   D-lactate + Ubiquinone-8 => Pyruvate + Ubiquinol-8  (cytosol)
   Genes: CDCO157_RS10005 or CDCO157_RS15120